One subsystem of KBase model GCF_000317125.1, a genome-scale metabolic model of Chroococcidiopsis thermalis PCC 7203: 10 reactions.
The model file names no subsystems; reactions are grouped by the subsystem or pathway that their identifiers have in BiGG, VMH, KEGG or MetaCyc, so a group may be only a fragment of its pathway.

1. LPS heptose kinase I (LPS core synthesis)
   ATP + heptosyl-heptosyl-kdo2-lipidA => ADP + 4 H+ + phospho-heptosyl-heptosyl-kdo2-lipidA  (cytosol)

2. heptosyltransferase III (LPS core synthesis)
   ADP-L-glycero-D-manno-heptose + phospho-heptosyl-heptosyl-kdo2-lipidA => ADP + heptosyl-phospho-heptosyl-heptosyl-kdo2-lipidA  (cytosol)

3. LPS heptose kinase II (LPS core synthesis)
   ATP + heptosyl-phospho-heptosyl-heptosyl-kdo2-lipidA => ADP + H+ + phospho-heptosyl-phospho-heptosyl-heptosyl-kdo2-lipidA  (cytosol)

4. 3-deoxy-D-manno-octulosonic acid transferase III (LPS core biosynthesis)
   CMP-KDO + phospho-heptosyl-phospho-heptosyl-heptosyl-kdo2-lipidA => CMP + H+ + kdo-phospho-heptosyl-phospho-heptosyl-heptosyl-kdo2-lipidA  (cytosol)

5. rhamnosyltransferase I (LPS core biosynthesis)
   4 H+ + dTDP-rhamnose + kdo-phospho-heptosyl-phospho-heptosyl-heptosyl-kdo2-lipidA => dTDP + inner core oligosaccharide lipid A  (cytosol)

6. glucosyltransferase I (LPS core synthesis)
   UDP-glucose + inner core oligosaccharide lipid A => UDP + 4 H+ + glucosyl-inner core oligosaccharide lipid A  (cytosol)

7. galactosyltransferase I (LPS core synthesis)
   UDP-glucose + glucosyl-inner core oligosaccharide lipid A => UDP + galactosyl-glucosyl-inner core oligosaccharide lipid A  (cytosol)

8. glucosyltransferase II (LPS core synthesis)
   UDP-glucose + galactosyl-glucosyl-inner core oligosaccharide lipid A => UDP + glucosyl-galactosyl-glucosyl-inner core oligosaccharide lipid A  (cytosol)

9. glucosyltransferase III (LPS core synthesis)
   UDP-glucose + glucosyl-galactosyl-glucosyl-inner core oligosaccharide lipid A => UDP + glucosyl-glucosyl-galactosyl-glucosyl-inner core oligosaccharide lipid A  (cytosol)

10. heptosyltransferase IV (LPS core synthesis)
   ADP-L-glycero-D-manno-heptose + glucosyl-glucosyl-galactosyl-glucosyl-inner core oligosaccharide lipid A => ADP + core oligosaccharide lipid A  (cytosol)

Subsystem: Lipopolysaccharide Biosynthesis / Recycling